A KEGG organism pathway
Organism: Cryptococcus deneoformans B-3501A (Eukaryotes > Fungi > Basidiomycetes > Tremellomycetes)
Derived from the reference map by orthology, which does not show that the pathway is active here.

Reactions:
epsilon-Caprolactone => 6-Hydroxyhexanoic acid. epsilon-Caprolactone + H2O <=> 6-Hydroxyhexanoic acid (R03751, EC 3.1.1.17). Catalysed by gluconolactonase: CNBJ1630.
6-Hydroxyhexanoic acid => Adipate semialdehyde. 6-Hydroxyhexanoic acid + NADP+ <=> Adipate semialdehyde + NADPH + H+ (R05231, EC 1.1.1.2). Catalysed by alcohol dehydrogenase (NADP+): CNBC2030, CNBK0550.
2,4-Dichlorophenoxyacetate => 2,4-Dichlorophenol. 2,4-Dichlorophenoxyacetate + 2-Oxoglutarate + Oxygen <=> 2,4-Dichlorophenol + Glyoxylate + Succinate + CO2 (R05419, EC 1.14.11.-). Catalysed by 2,4-dichlorophenoxyacetate dioxygenase: CNBH1210.
4-Chlorophenoxyacetate => 4-Chlorophenol. 4-Chlorophenoxyacetate + 2-Oxoglutarate + Oxygen <=> 4-Chlorophenol + Glyoxylate + Succinate + CO2 (R05493, EC 1.14.11.-). Catalysed by 2,4-dichlorophenoxyacetate dioxygenase: CNBH1210.
1-Hydroxymethylnaphthalene => 1-Naphthaldehyde. 1-Hydroxymethylnaphthalene + NAD+ <=> 1-Naphthaldehyde + NADH + H+ (R06917, EC 1.1.1.1). Catalysed by S-(hydroxymethyl)glutathione dehydrogenase / alcohol dehydrogenase: CNBM1570; alcohol dehydrogenase, propanol-preferring: CNBE0650, CNBG4180.
(2-Naphthyl)methanol => 2-Naphthaldehyde. (2-Naphthyl)methanol + NAD+ <=> 2-Naphthaldehyde + NADH + H+ (R06927, EC 1.1.1.1). Catalysed by S-(hydroxymethyl)glutathione dehydrogenase / alcohol dehydrogenase: CNBM1570; alcohol dehydrogenase, propanol-preferring: CNBE0650, CNBG4180.

This pathway is Degradation of aromatic compounds - Cryptococcus deneoformans B-3501A.
KEGG pathway cnb01220
Class: Pathway map

Microorganisms are known to be capable of degrading diverse chemical substances including man-made chemicals in the environment that are mostly aromatic compounds. This diagram illustrates combination patterns of reaction modules for biodegradation of aromatic compounds, consisting of three main types of ring dihydroxylation modules, followed by meta- or ortho-cleavage modules, together with an optional preprocessing module for converting methyl group to carboxyl group on the aromatic ring.
